Lipopolysaccharide biosynthesis in Enterobacter asburiae (strain LF7a)
Subsystem of Path2Models BMID000000141014, a genome-scale metabolic model of Enterobacter asburiae (strain LF7a). It holds 20 reactions and 16 genes.
The model assigns no subsystems; reactions are grouped by the KEGG pathway of their KEGG reaction, so a group may be only a fragment of its pathway. Arrows are two-way because the pipeline did not curate directions.

reaction | equation | compartment | EC | gene rule | PMID
MNXR4759_i: D-glycero-beta-D-manno-heptose-7-phosphate aldose-ketose-isomerase | sedoheptulose 7-phosphate(2-) <=> D-glycero-beta-D-manno-heptose 7-phosphate | intracellular | 5.3.1.28 | Entas_0817 | -
MNXR2785_i: ATP:D-glycero-beta-D-manno-heptose 7-phosphate 1-phosphotransferase | H(+) + D-glycero-beta-D-manno-heptose 1,7-bisphosphate + ADP <=> D-glycero-beta-D-manno-heptose 7-phosphate + ATP | intracellular | 2.7.1.167 | Entas_3726 | -
MNXR2786_i: D-glycero-beta-D-manno-heptose 1,7-bisphosphate 7-phosphohydrolase | D-glycero-beta-D-manno-heptose 1,7-bisphosphate + H2O <=> D-glycero-beta-D-manno-heptose 1-phosphate + phosphate | intracellular | 3.1.3.82 | Entas_0797 | -
MNXR55602_i: ATP:D-glycero-beta-D-manno-heptose 1-phosphate adenylyltransferase | H(+) + D-glycero-beta-D-manno-heptose 1-phosphate + ATP <=> diphosphate(3-) + ADP-D-glycero-D-manno-heptose(2-) | intracellular | 2.7.7.70 | Entas_3726 | -
MNXR55011_i: ADP-D-glycero-D-manno-heptose 6-epimerase | ADP-D-glycero-D-manno-heptose(2-) <=> ADP-L-glycero-beta-D-manno-heptose | intracellular | 5.1.3.20 | Entas_0123 | -
MNXR3174_i: CTP:3-deoxy-D-manno-octulosonate cytidylyltransferase | H(+) + diphosphate(3-) + CMP-3-deoxy-D-manno-octulosonate <=> CTP(3-) + 3-deoxy-D-manno-octulosonate | intracellular | 2.7.7.38 | Entas_1425 | -
MNXR3175_i: 3-Deoxy-D-manno-octulosonate-8-phosphate 8-phosphohydrolase | phosphate + 3-deoxy-D-manno-octulosonate <=> 8-phosphonato-3-deoxy-D-manno-oct-2-ulosonate(3-) + H2O | intracellular | 3.1.3.45 | Entas_3885 | -
MNXR3176_i: phosphoenolpyruvate:D-arabinose-5-phosphate C-(1-carboxyvinyl)transferase (phosphate-hydrolysing, 2-carboxy-2-oxoethyl-forming) | D-arabinose 5-phosphate + H2O + phosphoenolpyruvate <=> 8-phosphonato-3-deoxy-D-manno-oct-2-ulosonate(3-) + phosphate | intracellular | 2.5.1.55, 4.1.2.16 | Entas_2439 | -
MNXR26675_i: R05075 | holo-[acyl-carrier protein] + Kdo2-lipid A(6-) <=> (KDO)2-(lauroyl)-lipid IVA + myristoyl-[acyl-carrier protein] | intracellular | 2.3.1.- | Entas_2562 | -
MNXR37169_i: R05146 | (KDO)2-(lauroyl)-lipid IVA + holo-[acyl-carrier protein] <=> a dodecanoyl-[acp] + (KDO)2-lipid IVA | intracellular | 2.3.1.- | Entas_1587 | -
MNXR3620_i: CMP-3-deoxy-D-manno-oct-2-ulosonate:(KDO)-lipid IVA 3-deoxy-D-manno-oct-2-ulosonate transferase | H(+) + CMP + (KDO)2-lipid IVA <=> (KDO)-lipid IVA + CMP-3-deoxy-D-manno-octulosonate | intracellular | 2.4.99.13 | Entas_0116 | -
MNXR3619_i: CMP-3-deoxy-D-manno-oct-2-ulosonate:lipid IVA 3-deoxy-D-manno-oct-2-ulosonate transferase | H(+) + (KDO)-lipid IVA + CMP <=> lipid IVA(4-) + CMP-3-deoxy-D-manno-octulosonate | intracellular | 2.4.99.12 | Entas_0116 | -
MNXR5010_i: ATP:2,3,2',3'-tetrakis(3-hydroxytetradecanoyl)-D-glucosaminyl-beta-D-1,6-glucosaminyl-alpha-phosphate 4-O'-phosphotransferase | H(+) + lipid IVA(4-) + ADP <=> lipid A disaccharide + ATP | intracellular | 2.7.1.130 | Entas_1422 | -
MNXR55674_i: UDP-2,3-bis(3-hydroxytetradecanoyl)glucosamine:2,3-bis-(3-hydroxytetradecanoyl)-alpha-D-glucosaminyl-1-phosphate 2,3-bis(3-hydroxytetradecanoyl)-glucosaminyltransferase | H(+) + lipid A disaccharide + UDP <=> UDP-2,3-bis(3-hydroxytetradecanoyl)-D-glucosamine(2-) + lipid X(2-) | intracellular | 2.4.1.182 | Entas_0779 | -
MNXR5314_i: UDP-2,3-bis[(3R)-3-hydroxymyristoyl]-alpha-D-glucosamine 2,3-bis[(3R)-3-hydroxymyristoyl]-beta-D-glucosaminyl 1-phosphate phosphohydrolase | 2 H(+) + lipid X(2-) + UMP(2-) <=> UDP-2,3-bis(3-hydroxytetradecanoyl)-D-glucosamine(2-) + H2O | intracellular | 3.6.1.54 | Entas_1013 | -
MNXR36061_i: (3R)-3-hydroxymyristoyl-[acyl-carrier protein]:UDP-3-O-[(3R)-3-hydroxymyristoyl]-alpha-D-glucosamine N-acetyltransferase | UDP-2,3-bis(3-hydroxytetradecanoyl)-D-glucosamine(2-) + holo-[acyl-carrier protein] <=> (3R)-3-Hydroxytetradecanoyl-[acyl-carrier protein] + UDP-3-O-[(3R)-3-hydroxytetradecanoyl]-D-glucosamine(1-) | intracellular | 2.3.1.191 | Entas_0776 | -
MNXR36064_i: (R)-3-Hydroxytetradecanoly-[acyl-carrier-protein]:UDP-N-acetyl-glucosamine 3-O-(3-hydroxytetradecanoyl)transferase | UDP-3-O-[(3R)-3-hydroxytetradecanoyl]-N-acetyl-alpha-D-glucosamine + holo-[acyl-carrier protein] <=> (3R)-3-Hydroxytetradecanoyl-[acyl-carrier protein] + UDP-N-acetyl-alpha-D-glucosamine(2-) | intracellular | 2.3.1.129 | Entas_0778 | -
MNXR56025_i: UDP-3-O-[(3R)-3-hydroxymyristoyl]-N-acetylglucosamine amidohydrolase | H2O + UDP-3-O-[(3R)-3-hydroxytetradecanoyl]-N-acetyl-alpha-D-glucosamine <=> UDP-3-O-[(3R)-3-hydroxytetradecanoyl]-D-glucosamine(1-) + acetate | intracellular | 3.5.1.108 | Entas_0696 | -
MNXR9056_i: D-glycero-alpha-D-manno-heptose 1,7-bisphosphate 7-phosphohydrolase | H2O + D-glycero-alpha-D-manno-heptose 1,7-bisphosphate <=> D-glycero-alpha-D-manno-heptose 1-phosphate + phosphate | intracellular | 3.1.3.83 | Entas_0797 | -
MNXR19003_i: D-glycero-alpha-D-manno-heptose 7-phosphate aldose-ketose-isomerase | sedoheptulose 7-phosphate(2-) <=> D-glycero-alpha-D-manno-heptose 7-phosphate | intracellular | 5.3.1.28 | Entas_0817 | -

Genes: Entas_1425, Entas_3885, Entas_1422, Entas_0779, Entas_0817, Entas_0797, Entas_3726, Entas_1587, Entas_2562, Entas_0116, Entas_0123, Entas_1013, Entas_2439, Entas_0776, Entas_0696, Entas_0778